Zeatin biosynthesis in Borrelia afzelii HLJ01
Subsystem of Path2Models BMID000000142692, a genome-scale metabolic model of Borrelia afzelii HLJ01. It holds 1 reaction and 1 gene.
The model assigns no subsystems; reactions are grouped by the KEGG pathway of their KEGG reaction, so a group may be only a fragment of its pathway. Arrows are two-way because the pipeline did not curate directions.

1. delta2-isopentenyl-diphosphate:tRNA isopentenyltransferase, EC 2.5.1.75, 2.5.1.8
   Dimethylallyl diphosphate + polynucleotide ⇌ diphosphate(3-) + tRNA containing 6-isopentenyladenosine  (intracellular)
   Genes: BafHLJ01_0906